Arginine and proline metabolism in an organism or community that the file does not name
Subsystem of SRR9220490.asm1 (Gibbons-Lab/2021_microbiome_course_data), a genome-scale metabolic model of an organism or community that the file does not name. It holds 58 reactions and 55 genes.
The model file names no subsystems; reactions are grouped by the subsystem or pathway that their identifiers have in BiGG, VMH, KEGG or MetaCyc, so a group may be only a fragment of its pathway.

1. Acetylornithine deacetylase, EC 3.5.1.14, 3.5.1.16
   N2-Acetyl-L-ornithine + H2O -> Acetate + Ornithine  (cytosol)
   Genes: k141_108_26 or k141_136_11

2. Ornithine carbamoyltransferase, EC 2.1.3.3
   Carbamoyl phosphate + Ornithine <-> L-Citrulline + H+ + Phosphate  (cytosol)
   Genes: k141_0_115

3. Argininosuccinate synthase, EC 6.3.4.5
   L-Aspartate + ATP + L-Citrulline -> AMP + N(omega)-(L-Arginino)succinate + H+ + Diphosphate  (cytosol)
   Genes: k141_108_29 or k141_154_199

4. Argininosuccinate lyase, EC 4.3.2.1
   N(omega)-(L-Arginino)succinate <-> L-Arginine + Fumarate  (cytosol)
   Genes: k141_108_29 or k141_154_199

5. Arginine decarboxylase, EC 4.1.1.19
   L-Arginine + H+ -> Agmatine + CO2  (cytosol)
   Genes: k141_157_31 or k141_159_25

6. Agmatinase, EC 3.5.3.11
   Agmatine + H2O -> Putrescine + Urea  (cytosol)
   Genes: k141_157_33

7. Putrescine Transaminase, EC 2.6.1.29, 2.6.1.82
   2-Oxoglutarate + Putrescine -> 4-Aminobutanal + L-Glutamate  (cytosol)
   Genes: k141_154_105 or k141_45_8

8. Aminobutyraldehyde dehydrogenase, EC 1.2.1.-, 1.2.1.19, 1.2.1.3
   4-Aminobutanal + H2O + NAD+ -> 4-Aminobutanoate + 2 H+ + NADH  (cytosol)
   Genes: k141_136_37 or k141_142_5 or k141_151_18 or k141_164_36 or k141_83_59

9. 4-aminobutyrate transaminase, EC 2.6.1.19
   4-Aminobutanoate + 2-Oxoglutarate -> L-Glutamate + Succinic semialdehyde  (cytosol)
   Genes: k141_136_35 or k141_179_151 or k141_45_8

10. N-acetylglutamate synthase, EC 2.3.1.1
   Acetyl-CoA + L-Glutamate -> N-Acetyl-L-glutamate + CoA + H+  (cytosol)
   Genes: k141_164_40 or k141_45_157

11. Acetylglutamate kinase, EC 2.7.2.8
   N-Acetyl-L-glutamate + ATP -> N-Acetyl-L-glutamyl 5-phosphate + ADP  (cytosol)
   Genes: k141_108_28

12. N-acetyl-g-glutamyl-phosphate reductase, EC 1.2.1.38
   N-Acetyl-L-glutamate 5-semialdehyde + NADP+ + Phosphate <-> N-Acetyl-L-glutamyl 5-phosphate + H+ + NADPH  (cytosol)
   Genes: k141_108_27

13. Acetylornithine transaminase, EC 2.6.1.11
   N2-Acetyl-L-ornithine + 2-Oxoglutarate <-> N-Acetyl-L-glutamate 5-semialdehyde + L-Glutamate  (cytosol)
   Genes: k141_125_22 or k141_136_35 or k141_154_105 or k141_179_151 or k141_45_8

14. N-acetylornithine deacetylase
   N-Acetyl-L-glutamate 5-semialdehyde + H2O -> Acetate + L-Glutamate 5-semialdehyde  (cytosol)
   Genes: k141_108_26

15. L-glutamate 5-semialdehyde dehydratase (spontaneous)
   L-Glutamate 5-semialdehyde -> 1-Pyrroline-5-carboxylate + H2O + H+  (cytosol)
   Genes: none (spontaneous)

16. 1-pyrroline-5-carboxylate dehydrogenase, EC 1.2.1.88, 1.5.1.12
   1-Pyrroline-5-carboxylate + 2 H2O + NAD+ -> L-Glutamate + H+ + NADH  (cytosol)
   Genes: k141_38_31

17. Glutamate 5-kinase, EC 2.7.2.11
   ATP + L-Glutamate -> ADP + L-Glutamate 5-phosphate  (cytosol)
   Genes: k141_83_95 or k141_83_96

18. Glutamate-5-semialdehyde dehydrogenase, EC 1.2.1.41
   L-Glutamate 5-phosphate + H+ + NADPH -> L-Glutamate 5-semialdehyde + NADP+ + Phosphate  (cytosol)
   Genes: k141_83_95

19. Ornithine transaminase, EC 2.6.1.13
   2-Oxoglutarate + Ornithine <-> L-Glutamate 5-semialdehyde + L-Glutamate  (cytosol)
   Genes: k141_125_22 or k141_154_105 or k141_179_151

20. 2-keto-4-methylthiobutyrate transamination, EC 2.6.1.5, 2.6.1.57
   2-keto-4-methylthiobutyrate + L-Glutamate -> 2-Oxoglutarate + L-Methionine  (cytosol)
   Genes: k141_159_85

21. L erythro 4 Hydroxyglutamate2 oxoglutarate aminotransferase, EC 2.6.1.23
   2-Oxoglutarate + L erythro 4 Hydroxyglutamate -> 4 Hydroxy 2 oxoglutarate + L-Glutamate  (cytosol)
   Genes: k141_106_94 or k141_159_85 or k141_164_31 or k141_166_45 or k141_94_6 or k141_97_38

22. Succinylornithine transaminase, EC 2.6.1.81
   2-Oxoglutarate + N2-Succinyl-L-ornithine -> L-Glutamate + N2-Succinyl-L-glutamate 5-semialdehyde  (cytosol)
   Genes: k141_125_22 or k141_179_151

23. Succinylglutamic semialdehyde dehydrogenase, EC 1.2.1.71
   H2O + NAD+ + N2-Succinyl-L-glutamate 5-semialdehyde -> 2 H+ + NADH + N2-Succinyl-L-glutamate  (cytosol)
   Genes: k141_179_153

24. Succinylglutamate desuccinylase, EC 3.5.1.96
   H2O + N2-Succinyl-L-glutamate -> L-Glutamate + Succinate  (cytosol)
   Genes: k141_179_155

25. Glutamate 5 semialdehyde dehydrogenase, EC 1.2.1.41
   L-Glutamate 5-phosphate + H+ + NADH -> L-Glutamate 5-semialdehyde + NAD+ + Phosphate  (cytosol)
   Genes: k141_83_95

26. Pyrroline-5-carboxylate reductase, EC 1.5.1.2
   1-Pyrroline-5-carboxylate + 2 H+ + NADPH -> NADP+ + L-Proline  (cytosol)
   Genes: k141_115_7

27. Proline dehydrogenase, EC 1.5.-.-, 1.5.99.8
   FAD + L-Proline -> 1-Pyrroline-5-carboxylate + FADH2 + H+  (cytosol)
   Genes: k141_38_31

28. Pyrroline-5-carboxylate reductase(nadh), EC 1.5.1.2, 1.5.99.8
   1-Pyrroline-5-carboxylate + 2 H+ + NADH -> NAD+ + L-Proline  (cytosol)
   Genes: k141_115_7

29. Proline dehydrogenase (q8)
   L-Proline + Ubiquinone-8 -> 1-Pyrroline-5-carboxylate + H+ + Ubiquinol-8  (cytosol)
   Genes: k141_38_31

30. PROR
   L-Proline <-> D-Proline + H+  (cytosol)

31. Succinate-semialdehyde dehydrogenase (NAD), EC 1.2.1.16, 1.2.1.24
   H2O + NAD+ + Succinic semialdehyde -> 2 H+ + NADH + Succinate  (cytosol)
   Genes: k141_106_161 or k141_154_155 or k141_45_7 or k141_70_60

32. Succinate-semialdehyde dehydrogenase (NADP), EC 1.2.1.16, 1.2.1.79
   H2O + NADP+ + Succinic semialdehyde -> 2 H+ + NADPH + Succinate  (cytosol)
   Genes: k141_106_161 or k141_45_7 or k141_70_60 or k141_97_172

33. Spermidine synthase, EC 2.5.1.16
   S-Adenosylmethioninamine + Putrescine -> 5-Methylthioadenosine + H+ + Spermidine  (cytosol)
   Genes: k141_73_20

34. Methylthioadenosine nucleosidase, EC 3.2.2.16, 3.2.2.9
   5-Methylthioadenosine + H2O -> 5-Methylthio-D-ribose + Adenine  (cytosol)
   Genes: k141_133_20

35. 5-methylthioribose kinase, EC 2.7.1.100
   5-Methylthio-D-ribose + ATP -> 5-Methylthio-5-deoxy-D-ribose 1-phosphate + ADP + H+  (cytosol)

36. 5-methylthioribose-1-phosphate isomerase, EC 5.3.1.23
   5-Methylthio-5-deoxy-D-ribose 1-phosphate <-> 5-Methylthio-5-deoxy-D-ribulose 1-phosphate  (cytosol)

37. 5-Methylthio-5-deoxy-D-ribulose 1-phosphate dehydratase, EC 4.2.1.109
   5-Methylthio-5-deoxy-D-ribulose 1-phosphate -> 2,3-diketo-5-methylthio-1-phosphopentane + H2O  (cytosol)

38. Glutathionylspermidine synthetase, EC 6.3.1.8, 6.3.1.9
   ATP + Reduced glutathione + Spermidine -> ADP + Glutathionylspermidine + H+ + Phosphate  (cytosol)
   Genes: k141_154_23

39. Glutathionylspermidine amidase, EC 3.5.1.-, 3.5.1.78
   Glutathionylspermidine + H2O -> Reduced glutathione + Spermidine  (cytosol)
   Genes: k141_154_23

40. Arginine racemase
   L-Arginine <-> D-Arginine  (cytosol)
   Genes: k141_159_86

41. Arginine succinyltransferase, EC 2.3.1.109
   L-Arginine + Succinyl-CoA -> CoA + H+ + N2-Succinyl-L-arginine  (cytosol)
   Genes: k141_179_152

42. Succinylarginine dihydrolase, EC 3.5.3.23
   2 H2O + 2 H+ + N2-Succinyl-L-arginine -> CO2 + 2 Ammonium + N2-Succinyl-L-ornithine  (cytosol)
   Genes: k141_179_154

43. Ornithine carbamoyltransferase  catabolic
   L-Citrulline + H+ + Phosphate -> Carbamoyl phosphate + Ornithine  (cytosol)
   Genes: k141_0_115

44. Ornithine Decarboxylase, EC 4.1.1.17
   H+ + Ornithine -> CO2 + Putrescine  (cytosol)
   Genes: k141_157_3 or k141_166_113

45. Adenosylmethionine decarboxylase, EC 4.1.1.50
   S-Adenosyl-L-methionine + H+ -> S-Adenosylmethioninamine + CO2  (cytosol)
   Genes: k141_73_21

46. Aminopeptidase (pro-gly)
   H2O + L-Prolinylglycine -> Glycine + L-Proline  (cytosol)
   Genes: k141_0_121 or k141_83_101 or k141_94_2 or k141_97_247

47. Arginine decarboxylase, EC 4.1.1.19
   L-Arginine + H+ -> Agmatine + CO2  (periplasm)
   Genes: k141_157_31

48. Carbamoyl-phosphate synthase (glutamine-hydrolysing), EC 6.3.5.5
   2 ATP + L-Glutamine + H2O + Bicarbonate -> 2 ADP + Carbamoyl phosphate + L-Glutamate + 2 H+ + Phosphate  (cytosol)
   Genes: k141_0_109 or k141_73_104 or k141_73_105 or (k141_73_104 and k141_73_105)

49. Oxoarginine decarboxylase, EC 4.1.1.75
   2-Oxoarginine + H+ -> CO2 + 4-Guanidinobutanal  (cytosol)

50. 4 Guanidinobutanoate, EC 1.2.1.54
   4-Guanidinobutanal + H2O + NAD+ -> 4 Guanidinobutanoate + 2 H+ + NADH  (cytosol)
   Genes: k141_136_37

51. 4-Guanidinobutanoate amidinohydrolase, EC 3.5.3.7
   4 Guanidinobutanoate + H2O -> 4-Aminobutanoate + Urea  (cytosol)
   Genes: k141_157_33

52. L hydroxyproline reductase  NAD, EC 1.5.1.12, 1.5.1.2
   L 1 Pyrroline 3 hydroxy 5 carboxylate + 2 H+ + NADH -> Trans 4 Hydroxy L proline + NAD+  (cytosol)
   Genes: k141_115_7

53. L hydroxyproline reductase  NADP, EC 1.5.1.12, 1.5.1.2
   L 1 Pyrroline 3 hydroxy 5 carboxylate + 2 H+ + NADPH <-> Trans 4 Hydroxy L proline + NADP+  (cytosol)
   Genes: k141_115_7

54. Trans-4-Hydroxy-L-proline:NAD+ 5-oxidoreductase Arginine and proline metabolism EC:1.5.1.2, EC 1.5.1.12
   Trans 4 Hydroxy L proline + NAD+ <-> L 1 Pyrroline 3 hydroxy 5 carboxylate + 2 H+ + NADH  (cytosol)
   Genes: k141_38_31

55. L-1-pyrroline-3-hydroxy-5-carboxylate dehydrogenase, EC 1.2.1.88, 1.5.1.12
   L 1 Pyrroline 3 hydroxy 5 carboxylate + 2 H2O + NAD+ -> L erythro 4 Hydroxyglutamate + H+ + NADH  (cytosol)
   Genes: k141_38_31

56. PY5CCR
   L 1 Pyrroline 3 hydroxy 5 carboxylate + NADH + 2 H+ -> Trans 4 Hydroxy L proline + NAD+  (cytosol)
   Genes: k141_115_7

57. PY5CCR2
   L 1 Pyrroline 3 hydroxy 5 carboxylate + NADPH + 2 H+ -> Trans 4 Hydroxy L proline + NADP+  (cytosol)
   Genes: k141_115_7

58. PY5CDHE
   L 1 Pyrroline 3 hydroxy 5 carboxylate + 2 H2O + NADP+ -> L erythro 4 Hydroxyglutamate + H+ + NADPH  (cytosol)
   Genes: k141_38_31